Cardiolipin Biosynthesis CL(15:0/18:2(9Z,11Z)/18:2(9Z,11Z)/i-22:0) (SMP0221920, PW223613)

Organism: Homo sapiens
Category: Metabolic

Reactions among these elements
1. Dihydroxyacetone phosphate + NADH => Glycerol 3-phosphate + NAD; catalysed by Glycerol-3-phosphate dehydrogenase [NAD(+)], cytoplasmic (GPD1)
2. CDP-DG(15:0/15:0) + Glycerol 3-phosphate => PGP(15:0/15:0) + Cytidine monophosphate; catalysed by CDP-diacylglycerol--glycerol-3-phosphate 3-phosphatidyltransferase, mitochondrial

Proteins
Glycerol-3-phosphate dehydrogenase [NAD(+)], cytoplasmic (GPD1, P21695); 1-Acyl-sn-glycerol-3-phosphate acyltransferase epsilon (AGPAT5, Q9NUQ2); Phosphatidate cytidylyltransferase 2 (CDS2, O95674); CDP-diacylglycerol--glycerol-3-phosphate 3-phosphatidyltransferase, mitochondrial (PGS1, Q32NB8); Phosphatidylglycerophosphatase and protein-tyrosine phosphatase 1 (PTPMT1, Q8WUK0); Cardiolipin synthase (CRLS1, Q9UJA2); Glycerol-3-phosphate acyltransferase

Genes in the diagram
GPAM

Metabolites
CDP-DG(15:0/15:0); Coenzyme A; Cytidine monophosphate; Cytidine triphosphate; Dihydroxyacetone phosphate; Glycerol 3-phosphate; Hydrogen Ion; LysoPA(15:0/0:0); NAD; NADH; Oleoyl-CoA; PA(15:0/15:0); PG(16:0/16:0); PGP(15:0/15:0); Phosphate; Pyrophosphate; Tetradecanoyl-CoA ; Water

Summary
Cardiolipin (CL) is an important component of the inner mitochondrial membrane where it constitutes about 20% of the total lipid composition. It is essential for the optimal function of numerous enzymes that are involved in mitochondrial energy metabolism (Wikipedia). Cardiolipin biosynthesis occurs mainly in the mitochondria, but there also exists an alternative synthesis route for CDP-diacylglycerol that takes place in the endoplasmic reticulum. This second route may supplement this pathway. All membrane-localized enzymes are coloured dark green in the image. First, dihydroxyacetone phosphate (or glycerone phosphate) from glycolysis is used by the cytosolic enzyme glycerol-3-phosphate dehydrogenase [NAD(+)] to synthesize sn-glycerol 3-phosphate. Second, the mitochondrial outer membrane enzyme glycerol-3-phosphate acyltransferase esterifies an acyl-group to the sn-1 position of sn-glycerol 3-phosphate to form 1-acyl-sn-glycerol 3-phosphate (lysophosphatidic acid or LPA). Third, the enzyme 1-acyl-sn-glycerol-3-phosphate acyltransferase converts LPA into phosphatidic acid (PA or 1,2-diacyl-sn-glycerol 3-phosphate) by esterifying an acyl-group to the sn-2 position of the glycerol backbone. PA is then transferred to the inner mitochondrial membrane to continue cardiolipin synthesis. Fourth, magnesium-dependent phosphatidate cytidylyltransferase catalyzes the conversion of PA into CDP-diacylglycerol. Fifth, CDP-diacylglycerol--glycerol-3-phosphate 3-phosphatidyltransferase synthesizes phosphatidylglycerophosphate (PGP). Sixth, phosphatidylglycerophosphatase and protein-tyrosine phosphatase dephosphorylates PGP to form phosphatidylglycerol (PG). Last, cardiolipin synthase catalyzes the synthesis of cardiolipin by transferring a phosphatidyl group from a second CDP-diacylglycerol to PG. It requires a divalent metal cation cofactor.

References
PMID 16678169, PMID 21173190, PMID 22409430, PMID 16460752, PMID 24549054, PMID 7772607, PMID 14702039, PMID 17974005